2-Oxocarboxylic acid metabolism - Proteus sp. NMG38-2
KEGG pathway pron01210
Organism: Proteus sp. NMG38-2 (Prokaryotes > Bacteria > Enterobacteria > Proteus)
Derived from the reference map by orthology, which does not show that the pathway is active here.
Only part of this genome's gene assignments is listed here.
Class: Pathway map

## Valine/isoleucine biosynthesis, pyruvate => valine / 2-oxobutanoate => isoleucine (module M00019, complete in this genome)
Step 1: Pyruvate => (S)-2-Acetolactate. (S)-2-Acetolactate + CO2 <=> 2 Pyruvate (R00226, EC 2.2.1.6). Catalysed by acetolactate synthase I/III small subunit: ilvN (LG402_01970); acetolactate synthase II small subunit: ilvM (LG402_00910).
Step 2: (S)-2-Acetolactate <=> 3-Hydroxy-3-methyl-2-oxobutanoic acid (R05071, EC 1.1.1.86). Catalysed by ketol-acid reductoisomerase: ilvC (LG402_00935).
Step 3: 3-Hydroxy-3-methyl-2-oxobutanoic acid => (R)-2,3-Dihydroxy-3-methylbutanoate. (R)-2,3-Dihydroxy-3-methylbutanoate + NADP+ <=> 3-Hydroxy-3-methyl-2-oxobutanoic acid + NADPH + H+ (R04440, EC 1.1.1.86). Catalysed by ketol-acid reductoisomerase: ilvC.
Alternative to steps 2-3: (S)-2-Acetolactate => (R)-2,3-Dihydroxy-3-methylbutanoate. (R)-2,3-Dihydroxy-3-methylbutanoate + NADP+ <=> (S)-2-Acetolactate + NADPH + H+ (R04439, EC 1.1.1.86). Catalysed by ketol-acid reductoisomerase: ilvC.
Step 4: (R)-2,3-Dihydroxy-3-methylbutanoate => 3-Methyl-2-oxobutanoic acid. (R)-2,3-Dihydroxy-3-methylbutanoate <=> 3-Methyl-2-oxobutanoic acid + H2O (R04441, EC 4.2.1.9). Catalysed by dihydroxy-acid dehydratase: ilvD (LG402_00920).
Step 5: 3-Methyl-2-oxobutanoic acid <=> L-Valine. L-Valine + 2-Oxoglutarate <=> 3-Methyl-2-oxobutanoic acid + L-Glutamate (R01214, EC 2.6.1.42). Catalysed by branched-chain amino acid aminotransferase: LG402_00915.
Step 6: New starting compound: 2-Oxobutanoate => (S)-2-Aceto-2-hydroxybutanoate. Pyruvate + 2-Oxobutanoate <=> (S)-2-Aceto-2-hydroxybutanoate + CO2 (R08648, EC 2.2.1.6). Catalysed by acetolactate synthase I/III small subunit: ilvN; acetolactate synthase II small subunit: ilvM.
Step 7: (S)-2-Aceto-2-hydroxybutanoate <=> (R)-3-Hydroxy-3-methyl-2-oxopentanoate (R05069, EC 1.1.1.86). Catalysed by ketol-acid reductoisomerase: ilvC.
Step 8: (R)-3-Hydroxy-3-methyl-2-oxopentanoate => (R)-2,3-Dihydroxy-3-methylpentanoate. (R)-2,3-Dihydroxy-3-methylpentanoate + NADP+ <=> (R)-3-Hydroxy-3-methyl-2-oxopentanoate + NADPH + H+ (R05068, EC 1.1.1.86). Catalysed by ketol-acid reductoisomerase: ilvC.
Step 9: (R)-2,3-Dihydroxy-3-methylpentanoate => (S)-3-Methyl-2-oxopentanoic acid. (R)-2,3-Dihydroxy-3-methylpentanoate <=> (S)-3-Methyl-2-oxopentanoic acid + H2O (R05070, EC 4.2.1.9). Catalysed by dihydroxy-acid dehydratase: ilvD.
Step 10: (S)-3-Methyl-2-oxopentanoic acid <=> L-Isoleucine. L-Isoleucine + 2-Oxoglutarate <=> (S)-3-Methyl-2-oxopentanoic acid + L-Glutamate (R02199, EC 2.6.1.42). Catalysed by branched-chain amino acid aminotransferase: LG402_00915.

## Citrate cycle, first carbon oxidation, oxaloacetate => 2-oxoglutarate (module M00010, complete in this genome)
Step 1: Oxaloacetate + Acetyl-CoA => Citrate. Citrate + CoA <=> Acetyl-CoA + H2O + Oxaloacetate (R00351, EC 2.3.3.1). Catalysed by citrate synthase: LG402_05560.
Step 2: Citrate => Isocitrate. Citrate <=> cis-Aconitate + H2O (R01325, EC 4.2.1.3). Catalysed by aconitate hydratase 2 / 2-methylisocitrate dehydratase: acnB (LG402_14780); aconitate hydratase A / 2-methylisocitrate dehydratase: acnA (LG402_09125). Then: Isocitrate <=> cis-Aconitate + H2O (R01900, EC 4.2.1.3). Catalysed by aconitate hydratase 2 / 2-methylisocitrate dehydratase: acnB; aconitate hydratase A / 2-methylisocitrate dehydratase: acnA. Alternatively: Citrate <=> Isocitrate (R01324, EC 4.2.1.3). Catalysed by aconitate hydratase 2 / 2-methylisocitrate dehydratase: acnB; aconitate hydratase A / 2-methylisocitrate dehydratase: acnA.
Step 3: Isocitrate => 2-Oxoglutarate. Isocitrate + NADP+ <=> Oxalosuccinate + NADPH + H+ (R01899, EC 1.1.1.42). Catalysed by isocitrate dehydrogenase: icd (LG402_07680). Then: Oxalosuccinate <=> 2-Oxoglutarate + CO2 (R00268, EC 1.1.1.42). Catalysed by isocitrate dehydrogenase: icd. Alternatively: Isocitrate + NADP+ <=> 2-Oxoglutarate + CO2 + NADPH + H+ (R00267, EC 1.1.1.42). Catalysed by isocitrate dehydrogenase: icd.

## Ornithine biosynthesis, glutamate => ornithine (module M00028, complete in this genome)
Step 1: L-Glutamate => N-Acetyl-L-glutamate. Acetyl-CoA + L-Glutamate <=> CoA + N-Acetyl-L-glutamate (R00259, EC 2.3.1.1). Catalysed by amino-acid N-acetyltransferase: argA (LG402_17160).
Step 2: N-Acetyl-L-glutamate => N-Acetyl-L-glutamate 5-phosphate. ATP + N-Acetyl-L-glutamate <=> ADP + N-Acetyl-L-glutamate 5-phosphate (R02649, EC 2.7.2.8). Catalysed by acetylglutamate kinase: argB (LG402_00520).
Step 3: N-Acetyl-L-glutamate 5-phosphate => N-Acetyl-L-glutamate 5-semialdehyde. N-Acetyl-L-glutamate 5-semialdehyde + Orthophosphate + NADP+ <=> N-Acetyl-L-glutamate 5-phosphate + NADPH + H+ (R03443, EC 1.2.1.38). Catalysed by N-acetyl-gamma-glutamyl-phosphate reductase: argC (LG402_00515).
Step 4: N-Acetyl-L-glutamate 5-semialdehyde => N-Acetylornithine. Reaction R02283.
Step 5: N-Acetylornithine => L-Ornithine. N-Acetylornithine + H2O <=> Acetate + L-Ornithine (R00669, EC 3.5.1.16). Catalysed by acetylornithine deacetylase: argE (LG402_00510).

## Leucine biosynthesis, 2-oxoisovalerate => 2-oxoisocaproate (module M00432, complete in this genome)
Step 1: 3-Methyl-2-oxobutanoic acid + Acetyl-CoA => alpha-Isopropylmalate. alpha-Isopropylmalate + CoA <=> Acetyl-CoA + 3-Methyl-2-oxobutanoic acid + H2O (R01213, EC 2.3.3.13). Catalysed by 2-isopropylmalate synthase: leuA (LG402_14985).
Step 2: alpha-Isopropylmalate => (2R,3S)-3-Isopropylmalate. alpha-Isopropylmalate <=> 2-Isopropylmaleate + H2O (R03968, EC 4.2.1.33). Catalysed by 3-isopropylmalate/(R)-2-methylmalate dehydratase large subunit: leuC (LG402_14995); 3-isopropylmalate/(R)-2-methylmalate dehydratase small subunit: leuD (LG402_15000). Then: (2R,3S)-3-Isopropylmalate <=> 2-Isopropylmaleate + H2O (R04001, EC 4.2.1.33). Catalysed by 3-isopropylmalate/(R)-2-methylmalate dehydratase large subunit: leuC; 3-isopropylmalate/(R)-2-methylmalate dehydratase small subunit: leuD.
Step 3: (2R,3S)-3-Isopropylmalate => 4-Methyl-2-oxopentanoate. (2R,3S)-3-Isopropylmalate + NAD+ <=> (2S)-2-Isopropyl-3-oxosuccinate + NADH + H+ (R04426, EC 1.1.1.85). Catalysed by 3-isopropylmalate dehydrogenase: leuB (LG402_14990). Then: 4-Methyl-2-oxopentanoate + CO2 <=> (2S)-2-Isopropyl-3-oxosuccinate (R01652). Non-enzymatic.

## Isoleucine biosynthesis, pyruvate => 2-oxobutanoate (module M00535, partly present)
Step 1: Pyruvate => (R)-2-Methylmalate. Reaction R07399.
Step 2: (R)-2-Methylmalate => 2-Methylmaleate. (R)-2-Methylmalate <=> 2-Methylmaleate + H2O (R03896, EC 4.2.1.35). Catalysed by 3-isopropylmalate/(R)-2-methylmalate dehydratase large subunit: leuC; 3-isopropylmalate/(R)-2-methylmalate dehydratase small subunit: leuD.
Step 3: 2-Methylmaleate => D-erythro-3-Methylmalate. 2-Methylmaleate + H2O <=> D-erythro-3-Methylmalate (R03898, EC 4.2.1.35). Catalysed by 3-isopropylmalate/(R)-2-methylmalate dehydratase large subunit: leuC; 3-isopropylmalate/(R)-2-methylmalate dehydratase small subunit: leuD.
Step 4: D-erythro-3-Methylmalate => 2-Oxobutanoate. 2-Oxobutanoate + CO2 + NADH + H+ <=> D-erythro-3-Methylmalate + NAD+ (R00994, EC 1.1.1.85). Catalysed by 3-isopropylmalate dehydrogenase: leuB.

## Further reactions
L-Aspartate => 4-Phospho-L-aspartate. ATP + L-Aspartate <=> ADP + 4-Phospho-L-aspartate (R00480, EC 2.7.2.4). Catalysed by aspartate kinase: lysC (LG402_18770).
4-Phospho-L-aspartate => L-Aspartate 4-semialdehyde. L-Aspartate 4-semialdehyde + Orthophosphate + NADP+ <=> 4-Phospho-L-aspartate + NADPH + H+ (R02291, EC 1.2.1.11). Catalysed by aspartate-semialdehyde dehydrogenase: asd (LG402_00025).
2-Oxoglutarate <=> L-Glutamate. L-Alanine + 2-Oxoglutarate <=> Pyruvate + L-Glutamate (R00258, EC 2.6.1.2). Catalysed by alanine-synthesizing transaminase: LG402_13260.
2-Oxoglutarate => Succinyl-CoA. 2-Oxoglutarate + CoA + NAD+ <=> Succinyl-CoA + CO2 + NADH + H+ (R08549, EC 1.2.1.105). Catalysed by 2-oxoglutarate dehydrogenase E1 component: sucA (LG402_05585); dihydrolipoyl dehydrogenase: lpdA (LG402_14785); 2-oxoglutarate dehydrogenase E2 component (dihydrolipoamide succinyltransferase): odhB (LG402_05590).
2-Oxoadipate => Glutaryl-CoA. 2-Oxoadipate + CoA + NAD+ <=> Glutaryl-CoA + CO2 + NADH + H+ (R01933, EC 1.2.1.-). Catalysed by dihydrolipoyl dehydrogenase: lpdA; 2-oxoglutarate dehydrogenase E2 component (dihydrolipoamide succinyltransferase): odhB.
Pyruvate => Acetyl-CoA. Pyruvate + CoA + NAD+ <=> Acetyl-CoA + CO2 + NADH + H+ (R00209, EC 1.2.1.104). Catalysed by pyruvate dehydrogenase E1 component: aceE (LG402_14795); dihydrolipoyl dehydrogenase: lpdA; pyruvate dehydrogenase E2 component (dihydrolipoyllysine-residue acetyltransferase): aceF (LG402_14790).
(S)-2-Acetolactate => (R)-Acetoin. (S)-2-Acetolactate <=> (R)-Acetoin + CO2 (R02948, EC 4.1.1.5). Catalysed by acetolactate decarboxylase: budA (LG402_10910).
3-Methyl-2-oxobutanoic acid => 2-Methylpropanoyl-CoA. 3-Methyl-2-oxobutanoic acid + CoA + NAD+ <=> 2-Methylpropanoyl-CoA + CO2 + NADH + H+ (R01210, EC 1.2.1.25). Catalysed by dihydrolipoyl dehydrogenase: lpdA.
2-Oxobutanoate <=> (S)-2-Aminobutanoate. (S)-2-Aminobutanoate + 2-Oxoglutarate <=> 2-Oxobutanoate + L-Glutamate (R10991, EC 2.6.1.42). Catalysed by branched-chain amino acid aminotransferase: LG402_00915.
(S)-3-Methyl-2-oxopentanoic acid => (S)-2-Methylbutanoyl-CoA. (S)-3-Methyl-2-oxopentanoic acid + CoA + NAD+ <=> (S)-2-Methylbutanoyl-CoA + CO2 + NADH + H+ (R03171, EC 1.2.1.25). Catalysed by dihydrolipoyl dehydrogenase: lpdA.
alpha-Isopropylmalate => (2R,3S)-3-Isopropylmalate. (2R,3S)-3-Isopropylmalate <=> alpha-Isopropylmalate (R10170, EC 4.2.1.33). Catalysed by 3-isopropylmalate/(R)-2-methylmalate dehydratase large subunit: leuC; 3-isopropylmalate/(R)-2-methylmalate dehydratase small subunit: leuD.
(2R,3S)-3-Isopropylmalate => 4-Methyl-2-oxopentanoate. (2R,3S)-3-Isopropylmalate + NAD+ <=> 4-Methyl-2-oxopentanoate + CO2 + NADH + H+ (R10052, EC 1.1.1.85). Catalysed by 3-isopropylmalate dehydrogenase: leuB.
4-Methyl-2-oxopentanoate <=> L-Leucine. L-Leucine + 2-Oxoglutarate <=> 4-Methyl-2-oxopentanoate + L-Glutamate (R01090, EC 2.6.1.42). Catalysed by branched-chain amino acid aminotransferase: LG402_00915.
4-Methyl-2-oxopentanoate => 3-Methylbutanoyl-CoA. 4-Methyl-2-oxopentanoate + CoA + NAD+ <=> 3-Methylbutanoyl-CoA + CO2 + NADH + H+ (R01651, EC 1.2.1.25). Catalysed by dihydrolipoyl dehydrogenase: lpdA.
2-(2'-Methylthio)ethylmalic acid <=> 3-(2'-Methylthio)ethylmalic acid (R08620, EC 4.2.1.170). Catalysed by 3-isopropylmalate/(R)-2-methylmalate dehydratase large subunit: leuC.
Links 2-Oxo-5-methylthiopentanoic acid and Homomethionine. 2-Oxo-5-methylthiopentanoic acid + L-Amino acid <=> Homomethionine + 2-Oxo acid (R08622, EC 2.6.1.-). Catalysed by branched-chain amino acid aminotransferase: LG402_00915.
2-(3'-Methylthio)propylmalic acid <=> 3-(3'-Methylthio)propylmalic acid (R08624, EC 4.2.1.170). Catalysed by 3-isopropylmalate/(R)-2-methylmalate dehydratase large subunit: leuC.
Links 2-Oxo-6-methylthiohexanoic acid and Dihomomethionine. 2-Oxo-6-methylthiohexanoic acid + L-Amino acid <=> Dihomomethionine + 2-Oxo acid (R08626, EC 2.6.1.-). Catalysed by branched-chain amino acid aminotransferase: LG402_00915.
2-(4'-Methylthio)butylmalic acid <=> 3-(4'-Methylthio)butylmalic acid (R08628, EC 4.2.1.170). Catalysed by 3-isopropylmalate/(R)-2-methylmalate dehydratase large subunit: leuC.
2-(5'-Methylthio)pentylmalic acid <=> 3-(5'-Methylthio)pentylmalic acid (R08634, EC 4.2.1.170). Catalysed by 3-isopropylmalate/(R)-2-methylmalate dehydratase large subunit: leuC.
2-(6'-Methylthio)hexylmalic acid <=> 3-(6'-Methylthio)hexylmalic acid (R08641, EC 4.2.1.170). Catalysed by 3-isopropylmalate/(R)-2-methylmalate dehydratase large subunit: leuC.
2-(7'-Methylthio)heptylmalic acid <=> 3-(7'-Methylthio)heptylmalic acid (R08645, EC 4.2.1.170). Catalysed by 3-isopropylmalate/(R)-2-methylmalate dehydratase large subunit: leuC.

## Modules complete in this genome
Valine/isoleucine biosynthesis, pyruvate => valine / 2-oxobutanoate => isoleucine (M00019)
Ornithine biosynthesis, glutamate => ornithine (M00028)
Citrate cycle, first carbon oxidation, oxaloacetate => 2-oxoglutarate (M00010)
Citrate cycle, second carbon oxidation, 2-oxoglutarate => oxaloacetate (M00011)
Leucine biosynthesis, 2-oxoisovalerate => 2-oxoisocaproate (M00432)
Pyruvate oxidation, pyruvate => acetyl-CoA (M00307)
